EMBL GEMs Bifidobacterium asteroides PRL2011: Polyprenyl Metabolism
Organism: Bifidobacterium asteroides PRL2011
5 reactions and 2 genes.
The model file names no subsystems; reactions are grouped by the subsystem or pathway that their identifiers have in BiGG, VMH, KEGG or MetaCyc, so a group may be only a fragment of its pathway.

1. DCPDPS
   Farnesyl diphosphate + 7 Isopentenyl diphosphate => 7 Diphosphate + (E,E,E,E,E,E,E,Z,Z) Decaprenyl diphosphate  (cytosol)

2. UDPDPS2
   Isopentenyl diphosphate + (E,E,E,E,E,E,E,Z,Z) Decaprenyl diphosphate => Diphosphate + Undecaprenyl diphosphate  (cytosol)
   Genes: WP_015021526.1

3. Decaprenyl synthase, EC 2.5.1.91
   Farnesyl diphosphate + 7 Isopentenyl diphosphate => 7 Diphosphate + All trans Decaprenyl diphosphate  (cytosol)

4. Undecaprenyl-diphosphate synthase
   Isopentenyl diphosphate + All trans Decaprenyl diphosphate => Diphosphate + Undecaprenyl diphosphate  (cytosol)
   Genes: WP_015021526.1

5. 2C-methyl-D-erythritol 2,4 cyclodiphosphate dehydratase
   2-C-methyl-D-erythritol 2,4-cyclodiphosphate + H+ => 1-hydroxy-2-methyl-2-(E)-butenyl 4-diphosphate + H2O  (cytosol)
   Genes: WP_033511002.1

Genes: WP_033511002.1, WP_015021526.1